Nitrotoluene degradation in Ruminococcaceae bacterium D5 (metagenomic species pangenome msp_1444)
Subsystem of Gut microbiome atlas model msp_1444, a genome-scale metabolic model of Ruminococcaceae bacterium D5 (metagenomic species pangenome msp_1444). It holds 3 reactions.
The model file names no subsystems; reactions are grouped by the subsystem or pathway that their identifiers have in BiGG, VMH, KEGG or MetaCyc, so a group may be only a fragment of its pathway.

reaction | equation | compartment | EC | gene rule | PMID
rxn07804 | 2 NADPH + 2 H+ + Trinitrotoluene → H2O + 2 NADP + 4-Hydroxylamino-2,6-dinitrotoluene | cytosol | 1.-.-.- | - | -
rxn07807 | 2 NADH + 2 H+ + Trinitrotoluene → H2O + 2 NAD + 4-Hydroxylamino-2,6-dinitrotoluene | cytosol | 1.-.-.- | - | -
rxn07832 | 2 NADH + 2 H+ + Trinitrotoluene ⇌ H2O + 2 NAD + 2-Hydroxylamino-4,6-dinitrotoluene | cytosol | 1.-.-.- | - | -